adenosine ribonucleotides de novo biosynthesis in an organism or community that the file does not name
Subsystem of miBC2022_Anaerocaecibacter_muris_CLA_AA_M11-draft (thh32/MiMiC2), a genome-scale metabolic model of an organism or community that the file does not name. It holds 5 reactions and 3 genes.

- H+ + ATP + AMP <-> 2 ADP in the cytosol. ATP:AMP phosphotransferase (EC 2.7.4.3), encoded by NODE_4_length_245957_cov_455.858618_231347_231961. KEGG R00127; MetaNetX MNXR95450.
- L-Aspartate + GTP + IMP -> 2 H+ + Phosphate + GDP + Adenylosuccinate in the cytosol. IMP:L-aspartate ligase (GDP-forming) (EC 6.3.4.4), encoded by NODE_2_length_399085_cov_448.486211_269282_268020. KEGG R01135; MetaNetX MNXR95495.
- Adenylosuccinate <-> AMP + Fumarate in the cytosol. N6-(1,2-dicarboxyethyl)AMP AMP-lyase (fumarate-forming) (EC 4.3.2.2), encoded by NODE_5_length_175385_cov_428.275281_97876_99270. KEGG R01083; MetaNetX MNXR95493.
- SAICAR <-> H+ + Fumarate + AICAR in the cytosol. 1-(5'-Phosphoribosyl)-5-amino-4-(N-succinocarboxamide)-imidazole AMP-lyase (EC 4.3.2.2), encoded by NODE_5_length_175385_cov_428.275281_97876_99270. MetaNetX MNXR95494.
- H+ + ATP + dAMP <-> ADP + dADP in the cytosol. ATP:dAMP phosphotransferase (EC 2.7.4.3), encoded by NODE_4_length_245957_cov_455.858618_231347_231961. KEGG R01547; MetaNetX MNXR96117.